One subsystem of AGORA2 Enterococcus faecium HF50104, a genome-scale metabolic model of Enterococcus faecium HF50104, version 2.01: 101 reactions and 6 genes.

1. 2-methylpropionyl-ACPmalonyl-[acyl-carrier-protein] C-acyltransferase (decarboxylating), EC 2.3.1.41
   2-methylpropionyl-ACP,isobutyryl-ACP + proton + Malonyl-[acyl-carrier protein] => 4-methyl-3-oxo-pentanoyl-ACP + acyl carrier protein + Carbon dioxide  (cytosol)
   Genes: SQW_RS12800 and SQW_RS12780

2. 4-methyl-3-oxo-pentanoyl-ACPNADP+ oxidoreductase, EC 1.1.1.100
   4-methyl-3-oxo-pentanoyl-ACP + proton + Nicotinamide adenine dinucleotide phosphate - reduced <=> 4-methyl-3-hydroxy-pentanoyl-ACP + Nicotinamide adenine dinucleotide phosphate  (cytosol)
   Genes: SQW_RS12795 or SQW_RS04210

3. 3-methylbutanoyl-ACPmalonyl-[acyl-carrier-protein] C-acyltransferase (decarboxylating), EC 2.3.1.41
   3-methylbutanoyl-ACP,isovaleryl-ACP + proton + Malonyl-[acyl-carrier protein] => 5-methyl-3-oxo-hexanoyl-ACP + acyl carrier protein + Carbon dioxide  (cytosol)
   Genes: SQW_RS12780 and SQW_RS12800

4. 5-methyl-3-oxo-hexanoyl-ACPNADP+ oxidoreductase, EC 1.1.1.100
   5-methyl-3-oxo-hexanoyl-ACP + proton + Nicotinamide adenine dinucleotide phosphate - reduced <=> 5-methyl-3-hydroxy-hexanoyl-ACP + Nicotinamide adenine dinucleotide phosphate  (cytosol)
   Genes: SQW_RS12795 or SQW_RS04210

5. 5-methyl-3-hydroxy-hexanoyl-ACP hydro-lyase, EC 4.2.1.59
   5-methyl-3-hydroxy-hexanoyl-ACP => 5-methyl-trans-hex-2-enoyl-ACP + Water  (cytosol)

6. 5-methyl-trans-hex-2-enoyl-ACPNAD+ oxidoreductase (A-specific), EC 1.3.1.9
   5-methyl-trans-hex-2-enoyl-ACP + proton + Nicotinamide adenine dinucleotide - reduced => 5-methyl-hexanoyl-ACP + Nicotinamide adenine dinucleotide  (cytosol)
   Genes: SQW_RS15980

7. 5-methyl-hexanoyl-ACPmalonyl-[acyl-carrier-protein] C-acyltransferase (decarboxylating), EC 2.3.1.41
   5-methyl-hexanoyl-ACP + proton + Malonyl-[acyl-carrier protein] => 7-methyl-3-oxo-octanoyl-ACP + acyl carrier protein + Carbon dioxide  (cytosol)
   Genes: SQW_RS12780 and SQW_RS12800

8. 7-methyl-3-oxo-octanoyl-ACPNADP+ oxidoreductase, EC 1.1.1.100
   7-methyl-3-oxo-octanoyl-ACP + proton + Nicotinamide adenine dinucleotide phosphate - reduced <=> 7-methyl-3-hydroxy-octanoyl-ACP + Nicotinamide adenine dinucleotide phosphate  (cytosol)
   Genes: SQW_RS12795 or SQW_RS04210

9. 7-methyl-3-hydroxy-octanoyl-ACP hydro-lyase, EC 4.2.1.59
   7-methyl-3-hydroxy-octanoyl-ACP => 7-methyl-trans-oct-2-enoyl-ACP + Water  (cytosol)

10. 7-methyl-trans-oct-2-enoyl-ACPNAD+ oxidoreductase (A-specific), EC 1.3.1.9
   7-methyl-trans-oct-2-enoyl-ACP + proton + Nicotinamide adenine dinucleotide - reduced => 7-methyl-octanoyl-ACP + Nicotinamide adenine dinucleotide  (cytosol)
   Genes: SQW_RS15980

11. 7-methyl-octanoyl-ACPmalonyl-[acyl-carrier-protein] C-acyltransferase (decarboxylating), EC 2.3.1.41
   7-methyl-octanoyl-ACP + proton + Malonyl-[acyl-carrier protein] => 9-methyl-3-oxo-decanoyl-ACP + acyl carrier protein + Carbon dioxide  (cytosol)
   Genes: SQW_RS12800 and SQW_RS12780

12. 9-methyl-3-oxo-decanoyl-ACPNADP+ oxidoreductase, EC 1.1.1.100
   9-methyl-3-oxo-decanoyl-ACP + proton + Nicotinamide adenine dinucleotide phosphate - reduced <=> 9-methyl-3-hydroxy-decanoyl-ACP + Nicotinamide adenine dinucleotide phosphate  (cytosol)
   Genes: SQW_RS12795 or SQW_RS04210

13. 9-methyl-3-hydroxy-decanoyl-ACP hydro-lyase, EC 4.2.1.59
   9-methyl-3-hydroxy-decanoyl-ACP => 9-methyl-trans-dec-2-enoyl-ACP + Water  (cytosol)

14. 9-methyl-trans-dec-2-enoyl-ACPNAD+ oxidoreductase (A-specific), EC 1.3.1.9
   9-methyl-trans-dec-2-enoyl-ACP + proton + Nicotinamide adenine dinucleotide - reduced => 9-methyl-decanoyl-ACP + Nicotinamide adenine dinucleotide  (cytosol)
   Genes: SQW_RS15980

15. 9-methyl-decanoyl-ACPmalonyl-[acyl-carrier-protein] C-acyltransferase (decarboxylating), EC 2.3.1.41
   9-methyl-decanoyl-ACP + proton + Malonyl-[acyl-carrier protein] => 11-methyl-3-oxo-dodecanoyl-ACP + acyl carrier protein + Carbon dioxide  (cytosol)
   Genes: SQW_RS12780 and SQW_RS12800

16. 11-methyl-3-oxo-dodecanoyl-ACPNADP+ oxidoreductase, EC 1.1.1.100
   11-methyl-3-oxo-dodecanoyl-ACP + proton + Nicotinamide adenine dinucleotide phosphate - reduced <=> 11-methyl-3-hydroxy-dodecanoyl-ACP + Nicotinamide adenine dinucleotide phosphate  (cytosol)
   Genes: SQW_RS12795 or SQW_RS04210

17. 11-methyl-3-hydroxy-dodecanoyl-ACP hydro-lyase, EC 4.2.1.59
   11-methyl-3-hydroxy-dodecanoyl-ACP => 11-methyl-trans-dodec-2-enoyl-ACP + Water  (cytosol)

18. 11-methyl-trans-dodec-2-enoyl-ACPNAD+ oxidoreductase (A-specific), EC 1.3.1.9
   11-methyl-trans-dodec-2-enoyl-ACP + proton + Nicotinamide adenine dinucleotide - reduced => 11-methyl-dodecanoyl-ACP + Nicotinamide adenine dinucleotide  (cytosol)
   Genes: SQW_RS15980

19. 11-methyl-dodecanoyl-ACPmalonyl-[acyl-carrier-protein] C-acyltransferase (decarboxylating), EC 2.3.1.41
   11-methyl-dodecanoyl-ACP + proton + Malonyl-[acyl-carrier protein] => 13-methyl-3-oxo-tetra-decanoyl-ACP + acyl carrier protein + Carbon dioxide  (cytosol)
   Genes: SQW_RS12800 and SQW_RS12780

20. 13-methyl-3-oxo-tetra-decanoyl-ACPNADP+ oxidoreductase, EC 1.1.1.100
   13-methyl-3-oxo-tetra-decanoyl-ACP + proton + Nicotinamide adenine dinucleotide phosphate - reduced <=> 13-methyl-3-hydroxy-tetra-decanoyl-ACP + Nicotinamide adenine dinucleotide phosphate  (cytosol)
   Genes: SQW_RS04210 or SQW_RS12795

21. 13-methyl-3-hydroxy-tetra-decanoyl-ACP hydro-lyase, EC 4.2.1.59
   13-methyl-3-hydroxy-tetra-decanoyl-ACP => 13-methyl-trans-tetra-dec-2-enoyl-ACP + Water  (cytosol)

22. 13-methyl-trans-tetra-dec-2-enoyl-ACPNAD+ oxidoreductase (A-specific), EC 1.3.1.9
   13-methyl-trans-tetra-dec-2-enoyl-ACP + proton + Nicotinamide adenine dinucleotide - reduced => 13-methyl-tetra-decanoyl-ACP + Nicotinamide adenine dinucleotide  (cytosol)
   Genes: SQW_RS15980

23. 13-methyl-tetra-decanoyl-ACPmalonyl-[acyl-carrier-protein] C-acyltransferase (decarboxylating), EC 2.3.1.41
   13-methyl-tetra-decanoyl-ACP + proton + Malonyl-[acyl-carrier protein] => 15-methyl-3-oxo-hexa-decanoyl-ACP + acyl carrier protein + Carbon dioxide  (cytosol)
   Genes: SQW_RS12800 and SQW_RS12780

24. 15-methyl-3-oxo-hexa-decanoyl-ACPNADP+ oxidoreductase, EC 1.1.1.100
   15-methyl-3-oxo-hexa-decanoyl-ACP + proton + Nicotinamide adenine dinucleotide phosphate - reduced <=> 15-methyl-3-hydroxy-hexa-decanoyl-ACP + Nicotinamide adenine dinucleotide phosphate  (cytosol)
   Genes: SQW_RS04210 or SQW_RS12795

25. 15-methyl-3-hydroxy-hexa-decanoyl-ACP hydro-lyase, EC 4.2.1.59
   15-methyl-3-hydroxy-hexa-decanoyl-ACP => 15-methyl-trans-hexa-dec-2-enoyl-ACP + Water  (cytosol)

26. 15-methyl-trans-hexa-dec-2-enoyl-ACPNAD+ oxidoreductase (A-specific), EC 1.3.1.9
   15-methyl-trans-hexa-dec-2-enoyl-ACP + proton + Nicotinamide adenine dinucleotide - reduced => 15-methyl-hexa-decanoyl-ACP + Nicotinamide adenine dinucleotide  (cytosol)
   Genes: SQW_RS15980

27. 4-methyl-3-oxo-hexanoyl-ACPmalonyl-[acyl-carrier-protein] C-acyltransferase (decarboxylating), EC 2.3.1.41
   2-methylbutanoyl-ACP,2-methylbutyryl-ACP + proton + Malonyl-[acyl-carrier protein] => 4-methyl-3-oxo-hexanoyl-ACP + acyl carrier protein + Carbon dioxide  (cytosol)
   Genes: SQW_RS12780 and SQW_RS12800

28. 4-methyl-3-oxo-hexanoyl-ACPNADP+ oxidoreductase, EC 1.1.1.100
   4-methyl-3-oxo-hexanoyl-ACP + proton + Nicotinamide adenine dinucleotide phosphate - reduced <=> 4-methyl-3-hydroxy-hexanoyl-ACP + Nicotinamide adenine dinucleotide phosphate  (cytosol)
   Genes: SQW_RS04210 or SQW_RS12795

29. 4-methyl-3-hydroxy-hexanoyl-ACP hydro-lyase, EC 4.2.1.59
   4-methyl-3-hydroxy-hexanoyl-ACP => 4-methyl-trans-hex-2-enoyl-ACP + Water  (cytosol)

30. 4-methyl-trans-hex-2-enoyl-ACPNAD+ oxidoreductase (A-specific), EC 1.3.1.9
   4-methyl-trans-hex-2-enoyl-ACP + proton + Nicotinamide adenine dinucleotide - reduced => 4-methyl-hexanoyl-ACP + Nicotinamide adenine dinucleotide  (cytosol)
   Genes: SQW_RS15980

31. 4-methyl-hexanoyl-ACPmalonyl-[acyl-carrier-protein] C-acyltransferase (decarboxylating), EC 2.3.1.41
   4-methyl-hexanoyl-ACP + proton + Malonyl-[acyl-carrier protein] => 6-methyl-3-oxo-octanoyl-ACP + acyl carrier protein + Carbon dioxide  (cytosol)
   Genes: SQW_RS12800 and SQW_RS12780

32. 6-methyl-3-oxo-octanoyl-ACPNADP+ oxidoreductase, EC 1.1.1.100
   6-methyl-3-oxo-octanoyl-ACP + proton + Nicotinamide adenine dinucleotide phosphate - reduced <=> 6-methyl-3-hydroxy-octanoyl-ACP + Nicotinamide adenine dinucleotide phosphate  (cytosol)
   Genes: SQW_RS12795 or SQW_RS04210

33. 6-methyl-3-hydroxy-octanoyl-ACP hydro-lyase, EC 4.2.1.59
   6-methyl-3-hydroxy-octanoyl-ACP => 6-methyl-trans-oct-2-enoyl-ACP + Water  (cytosol)

34. 6-methyl-trans-oct-2-enoyl-ACPNAD+ oxidoreductase (A-specific), EC 1.3.1.9
   6-methyl-trans-oct-2-enoyl-ACP + proton + Nicotinamide adenine dinucleotide - reduced => 6-methyl-octanoyl-ACP + Nicotinamide adenine dinucleotide  (cytosol)
   Genes: SQW_RS15980

35. 6-methyl-octanoyl-ACPmalonyl-[acyl-carrier-protein] C-acyltransferase (decarboxylating), EC 2.3.1.41
   6-methyl-octanoyl-ACP + proton + Malonyl-[acyl-carrier protein] => 8-methyl-3-oxo-decanoyl-ACP + acyl carrier protein + Carbon dioxide  (cytosol)
   Genes: SQW_RS12780 and SQW_RS12800

36. 8-methyl-3-oxo-decanoyl-ACPNADP+ oxidoreductase, EC 1.1.1.100
   8-methyl-3-oxo-decanoyl-ACP + proton + Nicotinamide adenine dinucleotide phosphate - reduced <=> 8-methyl-3-hydroxy-decanoyl-ACP + Nicotinamide adenine dinucleotide phosphate  (cytosol)
   Genes: SQW_RS04210 or SQW_RS12795

37. 8-methyl-3-hydroxy-decanoyl-ACP hydro-lyase, EC 4.2.1.59
   8-methyl-3-hydroxy-decanoyl-ACP => 8-methyl-trans-dec-2-enoyl-ACP + Water  (cytosol)

38. 8-methyl-trans-dec-2-enoyl-ACPNAD+ oxidoreductase (A-specific), EC 1.3.1.9
   8-methyl-trans-dec-2-enoyl-ACP + proton + Nicotinamide adenine dinucleotide - reduced => 8-methyl-decanoyl-ACP + Nicotinamide adenine dinucleotide  (cytosol)
   Genes: SQW_RS15980

39. 8-methyl-decanoyl-ACPmalonyl-[acyl-carrier-protein] C-acyltransferase (decarboxylating), EC 2.3.1.41
   8-methyl-decanoyl-ACP + proton + Malonyl-[acyl-carrier protein] => 10-methyl-3-oxo-dodecanoyl-ACP + acyl carrier protein + Carbon dioxide  (cytosol)
   Genes: SQW_RS12800 and SQW_RS12780

40. 10-methyl-3-oxo-dodecanoyl-ACPNADP+ oxidoreductase, EC 1.1.1.100
   10-methyl-3-oxo-dodecanoyl-ACP + proton + Nicotinamide adenine dinucleotide phosphate - reduced <=> 10-methyl-3-hydroxy-dodecanoyl-ACP + Nicotinamide adenine dinucleotide phosphate  (cytosol)
   Genes: SQW_RS04210 or SQW_RS12795

41. 10-methyl-3-hydroxy-dodecanoyl-ACP hydro-lyase, EC 4.2.1.59
   10-methyl-3-hydroxy-dodecanoyl-ACP => 10-methyl-trans-dodec-2-enoyl-ACP + Water  (cytosol)

42. 10-methyl-trans-dodec-2-enoyl-ACPNAD+ oxidoreductase (A-specific), EC 1.3.1.9
   10-methyl-trans-dodec-2-enoyl-ACP + proton + Nicotinamide adenine dinucleotide - reduced => 10-methyl-dodecanoyl-ACP + Nicotinamide adenine dinucleotide  (cytosol)
   Genes: SQW_RS15980

43. 10-methyl-dodecanoyl-ACPmalonyl-[acyl-carrier-protein] C-acyltransferase (decarboxylating), EC 2.3.1.41
   10-methyl-dodecanoyl-ACP + proton + Malonyl-[acyl-carrier protein] => 12-methyl-3-oxo-tetra-decanoyl-ACP + acyl carrier protein + Carbon dioxide  (cytosol)
   Genes: SQW_RS12800 and SQW_RS12780

44. 12-methyl-3-oxo-tetra-decanoyl-ACPNADP+ oxidoreductase, EC 1.1.1.100
   12-methyl-3-oxo-tetra-decanoyl-ACP + proton + Nicotinamide adenine dinucleotide phosphate - reduced <=> 12-methyl-3-hydroxy-tetra-decanoyl-ACP + Nicotinamide adenine dinucleotide phosphate  (cytosol)
   Genes: SQW_RS04210 or SQW_RS12795

45. 12-methyl-3-hydroxy-tetra-decanoyl-ACP hydro-lyase, EC 4.2.1.59
   12-methyl-3-hydroxy-tetra-decanoyl-ACP => 12-methyl-trans-tetra-dec-2-enoyl-ACP + Water  (cytosol)

46. 12-methyl-trans-tetra-dec-2-enoyl-ACPNAD+ oxidoreductase (A-specific), EC 1.3.1.9
   12-methyl-trans-tetra-dec-2-enoyl-ACP + proton + Nicotinamide adenine dinucleotide - reduced => 12-methyl-tetra-decanoyl-ACP + Nicotinamide adenine dinucleotide  (cytosol)
   Genes: SQW_RS15980

47. 12-methyl-tetra-decanoyl-ACPmalonyl-[acyl-carrier-protein] C-acyltransferase (decarboxylating), EC 2.3.1.41
   12-methyl-tetra-decanoyl-ACP + proton + Malonyl-[acyl-carrier protein] => 14-methyl-3-oxo-hexa-decanoyl-ACP + acyl carrier protein + Carbon dioxide  (cytosol)
   Genes: SQW_RS12800 and SQW_RS12780

48. 14-methyl-3-oxo-hexa-decanoyl-ACPNADP+ oxidoreductase, EC 1.1.1.100
   14-methyl-3-oxo-hexa-decanoyl-ACP + proton + Nicotinamide adenine dinucleotide phosphate - reduced <=> 14-methyl-3-hydroxy-hexa-decanoyl-ACP + Nicotinamide adenine dinucleotide phosphate  (cytosol)
   Genes: SQW_RS04210 or SQW_RS12795

49. 14-methyl-3-hydroxy-hexa-decanoyl-ACP hydro-lyase, EC 4.2.1.59
   14-methyl-3-hydroxy-hexa-decanoyl-ACP => 14-methyl-trans-hexa-dec-2-enoyl-ACP + Water  (cytosol)

50. 14-methyl-trans-hexa-dec-2-enoyl-ACPNAD+ oxidoreductase (A-specific), EC 1.3.1.9
   14-methyl-trans-hexa-dec-2-enoyl-ACP + proton + Nicotinamide adenine dinucleotide - reduced => 14-methyl-hexa-decanoyl-ACP + Nicotinamide adenine dinucleotide  (cytosol)
   Genes: SQW_RS15980

51. enoyl-[acyl-carrier-protein] reductase (NADH) (n-C10:0), EC 1.3.1.9
   proton + Nicotinamide adenine dinucleotide - reduced + trans-Dec-2-enoyl-[acyl-carrier protein] => Decanoyl-ACP (n-C10:0ACP) + Nicotinamide adenine dinucleotide  (cytosol)
   Genes: SQW_RS15980

52. 3-oxoacyl-[acyl-carrier-protein] synthase (n-C12:0), EC 2.3.1.41
   Decanoyl-ACP (n-C10:0ACP) + proton + Malonyl-[acyl-carrier protein] => 3-Oxododecanoyl-[acyl-carrier protein] + acyl carrier protein + Carbon dioxide  (cytosol)
   Genes: SQW_RS12800 and SQW_RS12780

53. 3-oxoacyl-[acyl-carrier-protein] reductase (n-C12:0), EC 1.1.1.100
   3-Oxododecanoyl-[acyl-carrier protein] + proton + Nicotinamide adenine dinucleotide phosphate - reduced <=> (R)-3-Hydroxydodecanoyl-[acyl-carrier protein] + Nicotinamide adenine dinucleotide phosphate  (cytosol)
   Genes: SQW_RS04210 or SQW_RS12795

54. 10-methyl-trans-undec-2-enoyl-ACPNAD+ oxidoreductase (A-specific), EC 1.3.1.9
   10-methyl-trans-undec-2-enoyl-ACP + proton + Nicotinamide adenine dinucleotide - reduced => 10-methyl-undecanoyl-ACP + Nicotinamide adenine dinucleotide  (cytosol)
   Genes: SQW_RS15980

55. 10-methyl-undecanoyl-ACPmalonyl-[acyl-carrier-protein] C-acyltransferase (decarboxylating), EC 2.3.1.41
   10-methyl-undecanoyl-ACP + proton + Malonyl-[acyl-carrier protein] => 12-methyl-3-oxo-tridecanoyl-ACP + acyl carrier protein + Carbon dioxide  (cytosol)
   Genes: SQW_RS12780 and SQW_RS12800

56. 12-methyl-3-oxo-tridecanoyl-ACPNADP+ oxidoreductase, EC 1.1.1.100
   12-methyl-3-oxo-tridecanoyl-ACP + proton + Nicotinamide adenine dinucleotide phosphate - reduced <=> 12-methyl-3-hydroxy-tridecanoyl-ACP + Nicotinamide adenine dinucleotide phosphate  (cytosol)
   Genes: SQW_RS12795 or SQW_RS04210

57. enoyl-[acyl-carrier-protein] reductase (NADH) (n-C12:0), EC 1.3.1.9
   proton + Nicotinamide adenine dinucleotide - reduced + trans-Dodec-2-enoyl-[acyl-carrier protein] => Dodecanoyl-ACP (n-C12:0ACP) + Nicotinamide adenine dinucleotide  (cytosol)
   Genes: SQW_RS15980

58. 3-oxoacyl-[acyl-carrier-protein] synthase (n-C14:0), EC 2.3.1.41
   Dodecanoyl-ACP (n-C12:0ACP) + proton + Malonyl-[acyl-carrier protein] => 3-Oxotetradecanoyl-[acyl-carrier protein] + acyl carrier protein + Carbon dioxide  (cytosol)
   Genes: SQW_RS12800 and SQW_RS12780

59. 3-oxoacyl-[acyl-carrier-protein] reductase (n-C14:0), EC 1.1.1.100
   3-Oxotetradecanoyl-[acyl-carrier protein] + proton + Nicotinamide adenine dinucleotide phosphate - reduced <=> (R)-3-Hydroxytetradecanoyl-[acyl-carrier protein] + Nicotinamide adenine dinucleotide phosphate  (cytosol)
   Genes: SQW_RS12795 or SQW_RS04210

60. 12-methyl-trans-tridec-2-enoyl-ACPNAD+ oxidoreductase (A-specific), EC 1.3.1.9
   12-methyl-trans-tridec-2-enoyl-ACP + proton + Nicotinamide adenine dinucleotide - reduced => 12-methyl-tridecanoyl-ACP + Nicotinamide adenine dinucleotide  (cytosol)
   Genes: SQW_RS15980

61. 12-methyl-tridecanoyl-ACPmalonyl-[acyl-carrier-protein] C-acyltransferase (decarboxylating), EC 2.3.1.41
   12-methyl-tridecanoyl-ACP + proton + Malonyl-[acyl-carrier protein] => 14-methyl-3-oxo-pentadecanoyl-ACP + acyl carrier protein + Carbon dioxide  (cytosol)
   Genes: SQW_RS12780 and SQW_RS12800

62. 14-methyl-3-oxo-pentadecanoyl-ACPNADP+ oxidoreductase, EC 1.1.1.100
   14-methyl-3-oxo-pentadecanoyl-ACP + proton + Nicotinamide adenine dinucleotide phosphate - reduced <=> 14-methyl-3-hydroxy-pentadecanoyl-ACP + Nicotinamide adenine dinucleotide phosphate  (cytosol)
   Genes: SQW_RS04210 or SQW_RS12795

63. enoyl-[acyl-carrier-protein] reductase (NADH) (n-C14:0), EC 1.3.1.9
   proton + Nicotinamide adenine dinucleotide - reduced + trans-Tetradec-2-enoyl-[acyl-carrier protein] => Myristoyl-ACP (n-C14:0ACP) + Nicotinamide adenine dinucleotide  (cytosol)
   Genes: SQW_RS15980

64. 3-oxoacyl-[acyl-carrier-protein] synthase (n-C16:0), EC 2.3.1.41
   proton + Malonyl-[acyl-carrier protein] + Myristoyl-ACP (n-C14:0ACP) => 3-Oxohexadecanoyl-[acyl-carrier protein] + acyl carrier protein + Carbon dioxide  (cytosol)
   Genes: SQW_RS12780 and SQW_RS12800

65. 3-oxoacyl-[acyl-carrier-protein] reductase (n-C16:0), EC 1.1.1.100
   3-Oxohexadecanoyl-[acyl-carrier protein] + proton + Nicotinamide adenine dinucleotide phosphate - reduced <=> R-3-hydroxypalmitoyl-[acyl-carrier protein] + Nicotinamide adenine dinucleotide phosphate  (cytosol)
   Genes: SQW_RS04210 or SQW_RS12795

66. 14-methyl-trans-pentadec-2-enoyl-ACPNAD+ oxidoreductase (A-specific), EC 1.3.1.9
   14-methyl-trans-pentadec-2-enoyl-ACP + proton + Nicotinamide adenine dinucleotide - reduced => 14-methyl-pentadecanoyl-ACP + Nicotinamide adenine dinucleotide  (cytosol)
   Genes: SQW_RS15980

67. enoyl-[acyl-carrier-protein] reductase (NADH) (n-C16:0), EC 1.3.1.9
   proton + Nicotinamide adenine dinucleotide - reduced + trans-Hexadec-2-enoyl-[acyl-carrier protein] => Nicotinamide adenine dinucleotide + Palmitoyl-ACP (n-C16:0ACP)  (cytosol)
   Genes: SQW_RS15980

68. 3-oxoacyl-[acyl-carrier-protein] synthase (n-C18:0), EC 2.3.1.41
   proton + Malonyl-[acyl-carrier protein] + Palmitoyl-ACP (n-C16:0ACP) => 3-Oxooctadecanoyl-[acyl-carrier protein] + acyl carrier protein + Carbon dioxide  (cytosol)
   Genes: SQW_RS12800 and SQW_RS12780

69. 3-oxoacyl-[acyl-carrier-protein] reductase (n-C18:0), EC 1.1.1.100
   3-Oxooctadecanoyl-[acyl-carrier protein] + proton + Nicotinamide adenine dinucleotide phosphate - reduced <=> (R)-3-Hydroxyoctadecanoyl-[acyl-carrier protein] + Nicotinamide adenine dinucleotide phosphate  (cytosol)
   Genes: SQW_RS12795 or SQW_RS04210

70. enoyl-[acyl-carrier-protein] reductase (NADH) (n-C18:0), EC 1.3.1.9
   proton + Nicotinamide adenine dinucleotide - reduced + trans-octadec-2-enoyl-[acyl-carrier protein] => Nicotinamide adenine dinucleotide + Octadecanoyl-ACP (n-C18:0ACP)  (cytosol)
   Genes: SQW_RS15980

71. enoyl-[acyl-carrier-protein] reductase (NADH) (n-C4:0), EC 1.3.1.9
   But-2-enoyl-[acyl-carrier protein] + proton + Nicotinamide adenine dinucleotide - reduced => Butyryl-ACP (n-C4:0ACP) + Nicotinamide adenine dinucleotide  (cytosol)
   Genes: SQW_RS15980

72. 3-oxoacyl-[acyl-carrier-protein] synthase (n-C6:0), EC 2.3.1.41
   Butyryl-ACP (n-C4:0ACP) + proton + Malonyl-[acyl-carrier protein] => 3-Oxohexanoyl-[acyl-carrier protein] + acyl carrier protein + Carbon dioxide  (cytosol)
   Genes: SQW_RS12780 and SQW_RS12800

73. 3-oxoacyl-[acyl-carrier-protein] reductase (n-C6:0), EC 1.1.1.100
   3-Oxohexanoyl-[acyl-carrier protein] + proton + Nicotinamide adenine dinucleotide phosphate - reduced <=> (R)-3-Hydroxyhexanoyl-[acyl-carrier protein] + Nicotinamide adenine dinucleotide phosphate  (cytosol)
   Genes: SQW_RS12795 or SQW_RS04210

74. 4-methyl-trans-pent-2-enoyl-ACPNAD+ oxidoreductase (A-specific), EC 1.3.1.9
   4-methyl-trans-pent-2-enoyl-ACP + proton + Nicotinamide adenine dinucleotide - reduced => 4-methyl-pentanoyl-ACP + Nicotinamide adenine dinucleotide  (cytosol)
   Genes: SQW_RS15980

75. 4-methyl-pentanoyl-ACPmalonyl-[acyl-carrier-protein] C-acyltransferase (decarboxylating), EC 2.3.1.41
   4-methyl-pentanoyl-ACP + proton + Malonyl-[acyl-carrier protein] => 6-methyl-3-oxo-heptanoyl-ACP + acyl carrier protein + Carbon dioxide  (cytosol)
   Genes: SQW_RS12800 and SQW_RS12780

76. 6-methyl-3-oxo-heptanoyl-ACPNADP+ oxidoreductase, EC 1.1.1.100
   6-methyl-3-oxo-heptanoyl-ACP + proton + Nicotinamide adenine dinucleotide phosphate - reduced <=> 6-methyl-3-hydroxy-heptanoyl-ACP + Nicotinamide adenine dinucleotide phosphate  (cytosol)
   Genes: SQW_RS12795 or SQW_RS04210

77. enoyl-[acyl-carrier-protein] reductase (NADH) (n-C6:0), EC 1.3.1.9
   proton + Nicotinamide adenine dinucleotide - reduced + trans-Hex-2-enoyl-[acyl-carrier protein] => Hexanoyl-ACP (n-C6:0ACP) + Nicotinamide adenine dinucleotide  (cytosol)
   Genes: SQW_RS15980

78. 3-oxoacyl-[acyl-carrier-protein] synthase (n-C8:0), EC 2.3.1.41
   proton + Hexanoyl-ACP (n-C6:0ACP) + Malonyl-[acyl-carrier protein] => 3-Oxooctanoyl-[acyl-carrier protein] + acyl carrier protein + Carbon dioxide  (cytosol)
   Genes: SQW_RS12800 and SQW_RS12780

79. 3-oxoacyl-[acyl-carrier-protein] reductase (n-C8:0), EC 1.1.1.100
   3-Oxooctanoyl-[acyl-carrier protein] + proton + Nicotinamide adenine dinucleotide phosphate - reduced <=> (R)-3-Hydroxyoctanoyl-[acyl-carrier protein] + Nicotinamide adenine dinucleotide phosphate  (cytosol)
   Genes: SQW_RS12795 or SQW_RS04210

80. 6-methyl-trans-hept-2-enoyl-ACPNAD+ oxidoreductase (A-specific), EC 1.3.1.9
   6-methyl-trans-hept-2-enoyl-ACP + proton + Nicotinamide adenine dinucleotide - reduced => 6-methyl-heptanoyl-ACP + Nicotinamide adenine dinucleotide  (cytosol)
   Genes: SQW_RS15980

81. 6-methyl-heptanoyl-ACPmalonyl-[acyl-carrier-protein] C-acyltransferase (decarboxylating), EC 2.3.1.41
   6-methyl-heptanoyl-ACP + proton + Malonyl-[acyl-carrier protein] => 8-methyl-3-oxo-nonanoyl-ACP + acyl carrier protein + Carbon dioxide  (cytosol)
   Genes: SQW_RS12780 and SQW_RS12800

82. 8-methyl-3-oxo-nonanoyl-ACPNADP+ oxidoreductase, EC 1.1.1.100
   8-methyl-3-oxo-nonanoyl-ACP + proton + Nicotinamide adenine dinucleotide phosphate - reduced <=> 8-methyl-3-hydroxy-nonanoyl-ACP + Nicotinamide adenine dinucleotide phosphate  (cytosol)
   Genes: SQW_RS12795 or SQW_RS04210

83. enoyl-[acyl-carrier-protein] reductase (NADH) (n-C8:0), EC 1.3.1.9
   proton + Nicotinamide adenine dinucleotide - reduced + trans-Oct-2-enoyl-[acyl-carrier protein] => Nicotinamide adenine dinucleotide + Octanoyl-ACP (n-C8:0ACP)  (cytosol)
   Genes: SQW_RS15980

84. 3-oxoacyl-[acyl-carrier-protein] synthase (n-C10:0), EC 2.3.1.41
   proton + Malonyl-[acyl-carrier protein] + Octanoyl-ACP (n-C8:0ACP) => 3-Oxodecanoyl-[acyl-carrier protein] + acyl carrier protein + Carbon dioxide  (cytosol)
   Genes: SQW_RS12780 and SQW_RS12800

85. 3-oxoacyl-[acyl-carrier-protein] reductase (n-C10:0), EC 1.1.1.100
   3-Oxodecanoyl-[acyl-carrier protein] + proton + Nicotinamide adenine dinucleotide phosphate - reduced <=> (R)-3-Hydroxydecanoyl-[acyl-carrier protein] + Nicotinamide adenine dinucleotide phosphate  (cytosol)
   Genes: SQW_RS12795 or SQW_RS04210

86. 8-methyl-trans-non-2-enoyl-ACPNAD+ oxidoreductase (A-specific), EC 1.3.1.9
   8-methyl-trans-non-2-enoyl-ACP + proton + Nicotinamide adenine dinucleotide - reduced => 8-methyl-nonanoyl-ACP + Nicotinamide adenine dinucleotide  (cytosol)
   Genes: SQW_RS15980

87. 8-methyl-nonanoyl-ACPmalonyl-[acyl-carrier-protein] C-acyltransferase (decarboxylating), EC 2.3.1.41
   8-methyl-nonanoyl-ACP + proton + Malonyl-[acyl-carrier protein] => 10-methyl-3-oxo-undecanoyl-ACP + acyl carrier protein + Carbon dioxide  (cytosol)
   Genes: SQW_RS12780 and SQW_RS12800

88. 10-methyl-3-oxo-undecanoyl-ACPNADP+ oxidoreductase, EC 1.1.1.100
   10-methyl-3-oxo-undecanoyl-ACP + proton + Nicotinamide adenine dinucleotide phosphate - reduced <=> 10-methyl-3-hydroxy-undecanoyl-ACP + Nicotinamide adenine dinucleotide phosphate  (cytosol)
   Genes: SQW_RS12795 or SQW_RS04210

89. Fatty-Acid- Coenzyme A Ligase (Tetradecanoate), EC 6.2.1.3
   ATP + Coenzyme A + tetradecanoate (n-C14:0) => AMP + Diphosphate + Tetradecanoyl-CoA (n-C14:0CoA)  (cytosol)
   Genes: SQW_RS15485

90. C160 Fatty Acid Activation, EC 6.2.1.3
   ATP + Coenzyme A + Hexadecanoate (n-C16:0) => AMP + Palmitoyl-CoA (n-C16:0CoA) + Diphosphate  (cytosol)
   Genes: SQW_RS15485

91. Fatty-Acid- Coenzyme A Ligase (Hexadecenoate)
   ATP + Coenzyme A + Hexadecenoate (n-C16:1) <=> AMP + Hexadecenoyl-CoA (n-C16:1CoA) + Diphosphate  (cytosol)
   Genes: SQW_RS15485

92. C180 Fatty Acid Activation, EC 6.2.1.3
   ATP + Coenzyme A + octadecanoate (n-C18:0) => AMP + Diphosphate + Stearoyl-CoA (n-C18:0CoA)  (cytosol)
   Genes: SQW_RS15485

93. C181 Fatty Acid Activation, EC 6.2.1.3
   ATP + Coenzyme A + octadecenoate (n-C18:1) => AMP + Octadecenoyl-CoA (n-C18:1CoA) + Diphosphate  (cytosol)
   Genes: SQW_RS15485

94. fatty-acid--CoA ligase (ANTEISO15), EC 6.2.1.3
   ATP + Coenzyme A + Fatty acid (Anteiso-C15:0) <=> fa4coa,Anteiso-C15:0 CoA Anteisopentadecanoyl-CoA + AMP + Diphosphate  (cytosol)
   Genes: SQW_RS15485

95. fatty-acid--CoA ligase (ANTEISO17), EC 6.2.1.3
   ATP + Coenzyme A + Fatty acid (Anteiso-C17:0) <=> fa12coa,Anteiso-C17:0 CoA Anteisoheptadecanoyl-CoA + AMP + Diphosphate  (cytosol)
   Genes: SQW_RS15485

96. fatty-acid--CoA ligase (ISO14), EC 6.2.1.3
   ATP + Coenzyme A + Fatty acid (Iso-C14:0) <=> AMP + fa1coa,Iso-C14:0 CoA Isotetradecanoyl-CoA + Diphosphate  (cytosol)
   Genes: SQW_RS15485

97. fatty-acid--CoA ligase (ISO15), EC 6.2.1.3
   ATP + Coenzyme A + Fatty acid (Iso-C15:0) <=> AMP + fa3coa,Iso-C15:0 CoA Isopentadecanoyl-CoA + Diphosphate  (cytosol)
   Genes: SQW_RS15485

98. fatty-acid--CoA ligase (ISO16), EC 6.2.1.3
   ATP + Coenzyme A + Fatty acid (iso-C16:0) <=> AMP + fa6coa,Iso-C16:0 CoA Isohexadecanoyl-CoA + Diphosphate  (cytosol)
   Genes: SQW_RS15485

99. fatty-acid--CoA ligase (ISO17), EC 6.2.1.3
   ATP + Coenzyme A + Fatty acid (Iso-C17:0) <=> AMP + fa11coa, Iso-C17:0 CoA Isoheptadecanoyl-CoA + Diphosphate  (cytosol)
   Genes: SQW_RS15485

100. beta-ketoacyl-ACP synthase, EC 2.3.1.41
   Acetyl-ACP + proton + Malonyl-[acyl-carrier protein] => acyl carrier protein + Acetoacetyl-ACP + Carbon dioxide  (cytosol)
   Genes: SQW_RS12800 and SQW_RS12780

101. 3-oxoacyl-[acyl-carrier-protein] reductase (n-C4:0), EC 1.1.1.100
   Acetoacetyl-ACP + proton + Nicotinamide adenine dinucleotide phosphate - reduced <=> (3R)-3-Hydroxyacyl-[acyl-carrier protein] + Nicotinamide adenine dinucleotide phosphate  (cytosol)
   Genes: SQW_RS04210 or SQW_RS12795

Genes: SQW_RS12795, SQW_RS04210, SQW_RS12780, SQW_RS12800, SQW_RS15980, SQW_RS15485

Subsystem: Fatty acid synthesis